A KEGG organism pathway
Organism: Aeribacillus composti (Prokaryotes > Bacteria > Bacilli > Aeribacillus)
Projected from a reference pathway through KEGG orthologs, so not all of it need apply to this organism.

## Reaction sequence 1
Step 1: Pyruvate => (S)-2-Acetolactate. (S)-2-Acetolactate + CO2 <=> 2 Pyruvate (R00226, EC 2.2.1.6). Catalysed by acetolactate synthase I/II/III large subunit: ilvB (RI196_13575), RI196_15210, RI196_16245; acetolactate synthase I/III small subunit: ilvN (RI196_13570).
Step 2: (S)-2-Acetolactate <=> 3-Hydroxy-3-methyl-2-oxobutanoic acid (R05071, EC 1.1.1.86). Catalysed by ketol-acid reductoisomerase: ilvC (RI196_13565).
Step 3: 3-Hydroxy-3-methyl-2-oxobutanoic acid => (R)-2,3-Dihydroxy-3-methylbutanoate. (R)-2,3-Dihydroxy-3-methylbutanoate + NADP+ <=> 3-Hydroxy-3-methyl-2-oxobutanoic acid + NADPH + H+ (R04440, EC 1.1.1.86). Catalysed by ketol-acid reductoisomerase: ilvC.
- Alternative to steps 2-3: (S)-2-Acetolactate => (R)-2,3-Dihydroxy-3-methylbutanoate. (R)-2,3-Dihydroxy-3-methylbutanoate + NADP+ <=> (S)-2-Acetolactate + NADPH + H+ (R04439, EC 1.1.1.86). Catalysed by ketol-acid reductoisomerase: ilvC.
Step 4: (R)-2,3-Dihydroxy-3-methylbutanoate => 3-Methyl-2-oxobutanoic acid. (R)-2,3-Dihydroxy-3-methylbutanoate <=> 3-Methyl-2-oxobutanoic acid + H2O (R04441, EC 4.2.1.9). Catalysed by dihydroxy-acid dehydratase: ilvD (RI196_08530).
Step 5: 3-Methyl-2-oxobutanoic acid <=> L-Valine. L-Valine + 2-Oxoglutarate <=> 3-Methyl-2-oxobutanoic acid + L-Glutamate (R01214, EC 2.6.1.42). Catalysed by branched-chain amino acid aminotransferase: RI196_01850.
Step 6: New starting compound: 2-Oxobutanoate => (S)-2-Aceto-2-hydroxybutanoate. Pyruvate + 2-Oxobutanoate <=> (S)-2-Aceto-2-hydroxybutanoate + CO2 (R08648, EC 2.2.1.6). Catalysed by acetolactate synthase I/II/III large subunit: ilvB, RI196_15210, RI196_16245; acetolactate synthase I/III small subunit: ilvN.
Step 7: (S)-2-Aceto-2-hydroxybutanoate <=> (R)-3-Hydroxy-3-methyl-2-oxopentanoate (R05069, EC 1.1.1.86). Catalysed by ketol-acid reductoisomerase: ilvC.
Step 8: (R)-3-Hydroxy-3-methyl-2-oxopentanoate => (R)-2,3-Dihydroxy-3-methylpentanoate. (R)-2,3-Dihydroxy-3-methylpentanoate + NADP+ <=> (R)-3-Hydroxy-3-methyl-2-oxopentanoate + NADPH + H+ (R05068, EC 1.1.1.86). Catalysed by ketol-acid reductoisomerase: ilvC.
Step 9: (R)-2,3-Dihydroxy-3-methylpentanoate => (S)-3-Methyl-2-oxopentanoic acid. (R)-2,3-Dihydroxy-3-methylpentanoate <=> (S)-3-Methyl-2-oxopentanoic acid + H2O (R05070, EC 4.2.1.9). Catalysed by dihydroxy-acid dehydratase: ilvD.
Step 10: (S)-3-Methyl-2-oxopentanoic acid <=> L-Isoleucine. L-Isoleucine + 2-Oxoglutarate <=> (S)-3-Methyl-2-oxopentanoic acid + L-Glutamate (R02199, EC 2.6.1.42). Catalysed by branched-chain amino acid aminotransferase: RI196_01850.

## Reaction sequence 2
Step 1: L-Aspartate => 4-Phospho-L-aspartate. ATP + L-Aspartate <=> ADP + 4-Phospho-L-aspartate (R00480, EC 2.7.2.4). Catalysed by aspartate kinase: RI196_06730, dapG (RI196_10470).
Step 2: 4-Phospho-L-aspartate => L-Aspartate 4-semialdehyde. L-Aspartate 4-semialdehyde + Orthophosphate + NADP+ <=> 4-Phospho-L-aspartate + NADPH + H+ (R02291, EC 1.2.1.11). Catalysed by aspartate-semialdehyde dehydrogenase: asd (RI196_10475).
Step 3: L-Aspartate 4-semialdehyde => (2S,4S)-4-Hydroxy-2,3,4,5-tetrahydrodipicolinate. L-Aspartate 4-semialdehyde + Pyruvate <=> (2S,4S)-4-Hydroxy-2,3,4,5-tetrahydrodipicolinate + H2O (R10147, EC 4.3.3.7). Catalysed by 4-hydroxy-tetrahydrodipicolinate synthase: dapA (RI196_10465), hpaI (RI196_16880).
Step 4: (2S,4S)-4-Hydroxy-2,3,4,5-tetrahydrodipicolinate => 2,3,4,5-Tetrahydrodipicolinate. 2,3,4,5-Tetrahydrodipicolinate + NAD+ + H2O <=> (2S,4S)-4-Hydroxy-2,3,4,5-tetrahydrodipicolinate + NADH + H+ (R04198, EC 1.17.1.8). Catalysed by 4-hydroxy-tetrahydrodipicolinate reductase: dapB (RI196_11565). Alternatively: 2,3,4,5-Tetrahydrodipicolinate + NADP+ + H2O <=> (2S,4S)-4-Hydroxy-2,3,4,5-tetrahydrodipicolinate + NADPH + H+ (R04199, EC 1.17.1.8). Catalysed by 4-hydroxy-tetrahydrodipicolinate reductase: dapB.
Step 5: 2,3,4,5-Tetrahydrodipicolinate => N-Acetyl-L-2-amino-6-oxopimelate. 2,3,4,5-Tetrahydrodipicolinate + Acetyl-CoA + H2O <=> N-Acetyl-L-2-amino-6-oxopimelate + CoA (R04364, EC 2.3.1.89). Catalysed by tetrahydrodipicolinate N-acetyltransferase: dapD (RI196_07245).
Step 6: N-Acetyl-L-2-amino-6-oxopimelate => N6-Acetyl-LL-2,6-diaminoheptanedioate. N6-Acetyl-LL-2,6-diaminoheptanedioate + 2-Oxoglutarate <=> N-Acetyl-L-2-amino-6-oxopimelate + L-Glutamate (R04467, EC 2.6.1.-). Catalysed by aminotransferase: RI196_07120.
Step 7: N6-Acetyl-LL-2,6-diaminoheptanedioate => LL-2,6-Diaminoheptanedioate. N6-Acetyl-LL-2,6-diaminoheptanedioate + H2O <=> Acetate + LL-2,6-Diaminoheptanedioate (R02733, EC 3.5.1.47). Catalysed by N-acetyldiaminopimelate deacetylase: RI196_07250.
Step 8: LL-2,6-Diaminoheptanedioate <=> meso-2,6-Diaminoheptanedioate (R02735, EC 5.1.1.7). Catalysed by diaminopimelate epimerase: dapF (RI196_04415).
Step 9: meso-2,6-Diaminoheptanedioate => L-Lysine. meso-2,6-Diaminoheptanedioate <=> L-Lysine + CO2 (R00451, EC 4.1.1.20). Catalysed by diaminopimelate decarboxylase: lysA (RI196_12030).

## Reaction sequence 3 (genes listed for only part of it)
Step 1: L-Aspartate => 4-Phospho-L-aspartate. Reaction R00480 (RI196_06730, dapG), as in step 1 of reaction sequence 2.
Step 2: 4-Phospho-L-aspartate => L-Aspartate 4-semialdehyde. Reaction R02291 (asd), as in step 2 of reaction sequence 2.
Step 3: L-Aspartate 4-semialdehyde => L-Homoserine. L-Homoserine + NAD+ <=> L-Aspartate 4-semialdehyde + NADH + H+ (R01773, EC 1.1.1.3). Catalysed by homoserine dehydrogenase: RI196_04380. Alternatively: L-Homoserine + NADP+ <=> L-Aspartate 4-semialdehyde + NADPH + H+ (R01775, EC 1.1.1.3). Catalysed by homoserine dehydrogenase: RI196_04380.
Step 4: L-Homoserine => O-Succinyl-L-homoserine. Succinyl-CoA + L-Homoserine <=> CoA + O-Succinyl-L-homoserine (R01777, EC 2.3.1.46). Catalysed by homoserine O-succinyltransferase/O-acetyltransferase: metA (RI196_08180).
Step 5: O-Succinyl-L-homoserine => L-Cystathionine. O-Succinyl-L-homoserine + L-Cysteine <=> L-Cystathionine + Succinate (R03260, EC 2.5.1.48). Catalysed by cystathionine gamma-synthase: RI196_05660.
Step 6: From the product of step 3: L-Homoserine => O-Phospho-L-homoserine. ATP + L-Homoserine <=> ADP + O-Phospho-L-homoserine (R01771, EC 2.7.1.39). Catalysed by homoserine kinase: thrB (RI196_04390).
Step 7: O-Phospho-L-homoserine => L-Cystathionine. Reaction R13363. No gene is listed for this step.
Step 8: L-Cystathionine => L-Homocysteine. L-Cystathionine + H2O <=> L-Homocysteine + Ammonia + Pyruvate (R01286, EC 4.4.1.13). Catalysed by cysteine-S-conjugate beta-lyase: metC (RI196_05665); cysteine-S-conjugate beta-lyase: RI196_04565.
Step 9: L-Homocysteine => L-Methionine. 5-Methyltetrahydrofolate + L-Homocysteine <=> Tetrahydrofolate + L-Methionine (R00946, EC 2.1.1.13). Catalysed by 5-methyltetrahydrofolate--homocysteine methyltransferase: metH (RI196_05305); methionine synthase / methylenetetrahydrofolate reductase (NADH): RI196_05310. Alternatively: 5-Methyltetrahydropteroyltri-L-glutamate + L-Homocysteine <=> Tetrahydropteroyltri-L-glutamate + L-Methionine (R04405, EC 2.1.1.14). Catalysed by 5-methyltetrahydropteroyltriglutamate--homocysteine methyltransferase: metE (RI196_17880).

## Reaction sequence 4
Step 1: 5-Phospho-alpha-D-ribose 1-diphosphate => 1-(5-Phospho-D-ribosyl)-ATP. 1-(5-Phospho-D-ribosyl)-ATP + Diphosphate <=> ATP + 5-Phospho-alpha-D-ribose 1-diphosphate (R01071, EC 2.4.2.17). Catalysed by ATP phosphoribosyltransferase: hisG (RI196_03545); ATP phosphoribosyltransferase regulatory subunit: RI196_03540.
Step 2: 1-(5-Phospho-D-ribosyl)-ATP => Phosphoribosyl-AMP. 1-(5-Phospho-D-ribosyl)-ATP + H2O <=> Phosphoribosyl-AMP + Diphosphate (R04035, EC 3.6.1.31). Catalysed by phosphoribosyl-AMP cyclohydrolase / phosphoribosyl-ATP pyrophosphohydrolase: hisIE (RI196_03575).
Step 3: Phosphoribosyl-AMP => 5-(5-Phospho-D-ribosylaminoformimino)-1-(5-phosphoribosyl)-imidazole-4-carboxamide. Phosphoribosyl-AMP + H2O <=> 5-(5-Phospho-D-ribosylaminoformimino)-1-(5-phosphoribosyl)-imidazole-4-carboxamide (R04037, EC 3.5.4.19). Catalysed by phosphoribosyl-AMP cyclohydrolase / phosphoribosyl-ATP pyrophosphohydrolase: hisIE.
Step 4: 5-(5-Phospho-D-ribosylaminoformimino)-1-(5-phosphoribosyl)-imidazole-4-carboxamide <=> N-(5'-Phospho-D-1'-ribulosylformimino)-5-amino-1-(5''-phospho-D-ribosyl)-4-imidazolecarboxamide (R04640, EC 5.3.1.16). Catalysed by phosphoribosylformimino-5-aminoimidazole carboxamide ribotide isomerase: hisA (RI196_03565).
Step 5: N-(5'-Phospho-D-1'-ribulosylformimino)-5-amino-1-(5''-phospho-D-ribosyl)-4-imidazolecarboxamide => D-erythro-1-(Imidazol-4-yl)glycerol 3-phosphate. N-(5'-Phospho-D-1'-ribulosylformimino)-5-amino-1-(5''-phospho-D-ribosyl)-4-imidazolecarboxamide + L-Glutamine <=> D-erythro-1-(Imidazol-4-yl)glycerol 3-phosphate + 1-(5'-Phosphoribosyl)-5-amino-4-imidazolecarboxamide + L-Glutamate (R04558, EC 4.3.2.10). Catalysed by imidazole glycerol-phosphate synthase subunit HisF: hisF (RI196_03570); imidazole glycerol-phosphate synthase subunit HisH: hisH (RI196_03560).
Step 6: D-erythro-1-(Imidazol-4-yl)glycerol 3-phosphate => 3-(Imidazol-4-yl)-2-oxopropyl phosphate. D-erythro-1-(Imidazol-4-yl)glycerol 3-phosphate <=> 3-(Imidazol-4-yl)-2-oxopropyl phosphate + H2O (R03457, EC 4.2.1.19). Catalysed by imidazoleglycerol-phosphate dehydratase: hisB (RI196_03555).
Step 7: 3-(Imidazol-4-yl)-2-oxopropyl phosphate => L-Histidinol phosphate. L-Histidinol phosphate + 2-Oxoglutarate <=> 3-(Imidazol-4-yl)-2-oxopropyl phosphate + L-Glutamate (R03243, EC 2.6.1.9). Catalysed by histidinol-phosphate aminotransferase: hisC (RI196_11655).
Step 8: L-Histidinol phosphate => L-Histidinol. L-Histidinol phosphate + H2O <=> L-Histidinol + Orthophosphate (R03013, EC 3.1.3.15). Catalysed by histidinol-phosphatase (PHP family): hisJ (RI196_14025).
Step 9: L-Histidinol => L-Histidinal. L-Histidinol + NAD+ <=> L-Histidinal + NADH + H+ (R03012, EC 1.1.1.23). Catalysed by histidinol dehydrogenase: hisD (RI196_03550).
Step 10: L-Histidinal => L-Histidine. L-Histidinal + H2O + NAD+ <=> L-Histidine + NADH + H+ (R01163, EC 1.1.1.23). Catalysed by histidinol dehydrogenase: hisD.

## Reaction sequence 5
Step 1: Phosphoenolpyruvate + D-Erythrose 4-phosphate => 2-Dehydro-3-deoxy-D-arabino-heptonate 7-phosphate. Phosphoenolpyruvate + D-Erythrose 4-phosphate + H2O <=> 2-Dehydro-3-deoxy-D-arabino-heptonate 7-phosphate + Orthophosphate (R01826, EC 2.5.1.54). Catalysed by 3-deoxy-7-phosphoheptulonate synthase / chorismate mutase: RI196_14245.
Step 2: 2-Dehydro-3-deoxy-D-arabino-heptonate 7-phosphate => 3-Dehydroquinate. 2-Dehydro-3-deoxy-D-arabino-heptonate 7-phosphate <=> 3-Dehydroquinate + Orthophosphate (R03083, EC 4.2.3.4). Catalysed by 3-dehydroquinate synthase: aroB (RI196_11695).
Step 3: 3-Dehydroquinate => 3-Dehydroshikimate. 3-Dehydroquinate <=> 3-Dehydroshikimate + H2O (R03084, EC 4.2.1.10). Catalysed by 3-dehydroquinate dehydratase II: aroQ (RI196_12490).
Step 4: 3-Dehydroshikimate => Shikimate. Shikimate + NADP+ <=> 3-Dehydroshikimate + NADPH + H+ (R02413, EC 1.1.1.25). Catalysed by shikimate dehydrogenase: aroE (RI196_13070).
Step 5: Shikimate => Shikimate 3-phosphate. ATP + Shikimate <=> ADP + Shikimate 3-phosphate (R02412, EC 2.7.1.71). Catalysed by shikimate kinase: RI196_16215.
Step 6: Shikimate 3-phosphate => 5-O-(1-Carboxyvinyl)-3-phosphoshikimate. Phosphoenolpyruvate + Shikimate 3-phosphate <=> Orthophosphate + 5-O-(1-Carboxyvinyl)-3-phosphoshikimate (R03460, EC 2.5.1.19). Catalysed by 3-phosphoshikimate 1-carboxyvinyltransferase: aroA (RI196_11645).
Step 7: 5-O-(1-Carboxyvinyl)-3-phosphoshikimate => Chorismate. 5-O-(1-Carboxyvinyl)-3-phosphoshikimate <=> Chorismate + Orthophosphate (R01714, EC 4.2.3.5). Catalysed by chorismate synthase: aroC (RI196_11700).

## Reaction sequence 6
Step 1: Glycerone phosphate <=> D-Glyceraldehyde 3-phosphate. D-Glyceraldehyde 3-phosphate <=> Glycerone phosphate (R01015, EC 5.3.1.1). Catalysed by triosephosphate isomerase (TIM): tpiA (RI196_04110).
Step 2: D-Glyceraldehyde 3-phosphate <=> 3-Phospho-D-glyceroyl phosphate. D-Glyceraldehyde 3-phosphate + Orthophosphate + NAD+ <=> 3-Phospho-D-glyceroyl phosphate + NADH + H+ (R01061, EC 1.2.1.12, 1.2.1.59). Catalysed by glyceraldehyde 3-phosphate dehydrogenase (phosphorylating): gap (RI196_04100); glyceraldehyde-3-phosphate dehydrogenase (NAD(P)+) (phosphorylating): RI196_13800. Alternatively: D-Glyceraldehyde 3-phosphate + Orthophosphate + NADP+ <=> 3-Phospho-D-glyceroyl phosphate + NADPH + H+ (R01063, EC 1.2.1.59). Catalysed by glyceraldehyde-3-phosphate dehydrogenase (NAD(P)+) (phosphorylating): RI196_13800.
Step 3: 3-Phospho-D-glyceroyl phosphate <=> 3-Phospho-D-glycerate. ATP + 3-Phospho-D-glycerate <=> ADP + 3-Phospho-D-glyceroyl phosphate (R01512, EC 2.7.2.3). Catalysed by phosphoglycerate kinase: RI196_04105.
Step 4: 3-Phospho-D-glycerate <=> 2-Phospho-D-glycerate. 2-Phospho-D-glycerate <=> 3-Phospho-D-glycerate (R01518, EC 5.4.2.12). Catalysed by 2,3-bisphosphoglycerate-independent phosphoglycerate mutase: gpmI (RI196_04115).
Step 5: 2-Phospho-D-glycerate <=> Phosphoenolpyruvate. 2-Phospho-D-glycerate <=> Phosphoenolpyruvate + H2O (R00658, EC 4.2.1.11). Catalysed by enolase 1/2/3: eno (RI196_04120).
Step 6: Phosphoenolpyruvate => Pyruvate. ATP + Pyruvate <=> ADP + Phosphoenolpyruvate (R00200, EC 2.7.1.40). Catalysed by pyruvate kinase: pyk (RI196_13865).

## Reaction sequence 7
Step 1: L-Glutamate => N-Acetyl-L-glutamate. Acetyl-CoA + L-Glutamate <=> CoA + N-Acetyl-L-glutamate (R00259, EC 2.3.1.1). Catalysed by amino-acid N-acetyltransferase: RI196_16140; glutamate N-acetyltransferase / amino-acid N-acetyltransferase: argJ (RI196_05360).
Step 2: N-Acetyl-L-glutamate => N-Acetyl-L-glutamate 5-phosphate. ATP + N-Acetyl-L-glutamate <=> ADP + N-Acetyl-L-glutamate 5-phosphate (R02649, EC 2.7.2.8). Catalysed by acetylglutamate kinase: argB (RI196_05365).
Step 3: N-Acetyl-L-glutamate 5-phosphate => N-Acetyl-L-glutamate 5-semialdehyde. N-Acetyl-L-glutamate 5-semialdehyde + Orthophosphate + NADP+ <=> N-Acetyl-L-glutamate 5-phosphate + NADPH + H+ (R03443, EC 1.2.1.38). Catalysed by N-acetyl-gamma-glutamyl-phosphate reductase: argC (RI196_05355).
Step 4: N-Acetyl-L-glutamate 5-semialdehyde => N-Acetylornithine. N-Acetylornithine + 2-Oxoglutarate <=> N-Acetyl-L-glutamate 5-semialdehyde + L-Glutamate (R02283, EC 2.6.1.11). Catalysed by acetylornithine/N-succinyldiaminopimelate aminotransferase: RI196_05370.
Step 5: N-Acetylornithine => L-Ornithine. N-Acetylornithine + L-Glutamate <=> L-Ornithine + N-Acetyl-L-glutamate (R02282, EC 2.3.1.35). Catalysed by glutamate N-acetyltransferase / amino-acid N-acetyltransferase: argJ.

## Reaction sequence 8
Step 1: D-Fructose 6-phosphate + D-Glyceraldehyde 3-phosphate <=> D-Erythrose 4-phosphate + D-Xylulose 5-phosphate (R01067, EC 2.2.1.1). Catalysed by transketolase: tkt (RI196_09595), tkt (RI196_10210).
Step 2: D-Erythrose 4-phosphate + D-Fructose 6-phosphate <=> Sedoheptulose 7-phosphate + D-Glyceraldehyde 3-phosphate. Sedoheptulose 7-phosphate + D-Glyceraldehyde 3-phosphate <=> D-Erythrose 4-phosphate + D-Fructose 6-phosphate (R08575, EC 2.2.1.2). Catalysed by transaldolase: RI196_03100, fsa (RI196_10215), fsa (RI196_17640).
Step 3: Sedoheptulose 7-phosphate + D-Glyceraldehyde 3-phosphate <=> D-Ribose 5-phosphate + D-Xylulose 5-phosphate (R01641, EC 2.2.1.1). Catalysed by transketolase: tkt.
Step 4: D-Xylulose 5-phosphate <=> D-Ribulose 5-phosphate. D-Ribulose 5-phosphate <=> D-Xylulose 5-phosphate (R01529, EC 5.1.3.1). Catalysed by ribulose-phosphate 3-epimerase: rpe (RI196_01420), rpe (RI196_10945), RI196_18170.
Step 5: D-Ribulose 5-phosphate <=> D-Ribose 5-phosphate. D-Ribose 5-phosphate <=> D-Ribulose 5-phosphate (R01056, EC 5.3.1.6). Catalysed by ribose 5-phosphate isomerase B: rpiB (RI196_10230), rpiB (RI196_17560).

## Reaction sequence 9
Step 1: 3-Phospho-D-glycerate <=> 3-Phosphonooxypyruvate. 3-Phospho-D-glycerate + NAD+ <=> 3-Phosphonooxypyruvate + NADH + H+ (R01513, EC 1.1.1.95). Catalysed by D-3-phosphoglycerate dehydrogenase / 2-oxoglutarate reductase: RI196_10145, serA (RI196_11910).
Step 2: 3-Phosphonooxypyruvate <=> O-Phospho-L-serine. O-Phospho-L-serine + 2-Oxoglutarate <=> 3-Phosphonooxypyruvate + L-Glutamate (R04173, EC 2.6.1.52). Catalysed by phosphoserine aminotransferase: serC (RI196_14365).
Step 3: O-Phospho-L-serine => L-Serine. O-Phospho-L-serine + H2O <=> L-Serine + Orthophosphate (R00582, EC 3.1.3.3). Catalysed by phosphoserine phosphatase: RI196_01855.

## Reaction sequence 10
Step 1: Oxaloacetate + Acetyl-CoA => Citrate. Citrate + CoA <=> Acetyl-CoA + H2O + Oxaloacetate (R00351, EC 2.3.3.1, 2.3.3.5). Catalysed by citrate synthase: mmgD (RI196_08745), citZ (RI196_13855).
Step 2: Citrate => Isocitrate. Citrate <=> cis-Aconitate + H2O (R01325, EC 4.2.1.3). Catalysed by aconitate hydratase: acnA (RI196_09545). Then: Isocitrate <=> cis-Aconitate + H2O (R01900, EC 4.2.1.3). Catalysed by aconitate hydratase: acnA. Alternatively: Citrate <=> Isocitrate (R01324, EC 4.2.1.3). Catalysed by aconitate hydratase: acnA.
Step 3: Isocitrate => 2-Oxoglutarate. Isocitrate + NADP+ <=> Oxalosuccinate + NADPH + H+ (R01899, EC 1.1.1.42). Catalysed by isocitrate dehydrogenase: icd (RI196_13850). Then: Oxalosuccinate <=> 2-Oxoglutarate + CO2 (R00268, EC 1.1.1.42). Catalysed by isocitrate dehydrogenase: icd. Alternatively: Isocitrate + NADP+ <=> 2-Oxoglutarate + CO2 + NADPH + H+ (R00267, EC 1.1.1.42). Catalysed by isocitrate dehydrogenase: icd.

## Reaction sequence 11
Step 1: L-Glutamate => L-Glutamyl 5-phosphate. ATP + L-Glutamate <=> ADP + L-Glutamyl 5-phosphate (R00239, EC 2.7.2.11). Catalysed by glutamate 5-kinase: proB (RI196_15190).
Step 2: L-Glutamyl 5-phosphate => L-Glutamate 5-semialdehyde. L-Glutamate 5-semialdehyde + Orthophosphate + NADP+ <=> L-Glutamyl 5-phosphate + NADPH + H+ (R03313, EC 1.2.1.41). Catalysed by glutamate-5-semialdehyde dehydrogenase: RI196_15185.
Step 3: L-Glutamate 5-semialdehyde => (S)-1-Pyrroline-5-carboxylate. L-Glutamate 5-semialdehyde <=> (S)-1-Pyrroline-5-carboxylate + H2O (R03314). Non-enzymatic.
Step 4: (S)-1-Pyrroline-5-carboxylate => L-Proline. L-Proline + NADP+ <=> (S)-1-Pyrroline-5-carboxylate + NADPH + H+ (R01251, EC 1.5.1.2). Catalysed by pyrroline-5-carboxylate reductase: proC (RI196_12195).

## Reaction sequence 12
Step 1: Carbamoyl phosphate + L-Ornithine => L-Citrulline. Carbamoyl phosphate + L-Ornithine <=> Orthophosphate + L-Citrulline (R01398, EC 2.1.3.3). Catalysed by ornithine carbamoyltransferase: argF (RI196_05385).
Step 2: L-Citrulline + L-Aspartate => N-(L-Arginino)succinate. ATP + L-Citrulline + L-Aspartate <=> AMP + Diphosphate + N-(L-Arginino)succinate (R01954, EC 6.3.4.5). Catalysed by argininosuccinate synthase: RI196_13935.
Step 3: N-(L-Arginino)succinate => L-Arginine + Fumarate. N-(L-Arginino)succinate <=> Fumarate + L-Arginine (R01086, EC 4.3.2.1). Catalysed by argininosuccinate lyase: argH (RI196_13930).

## Reaction sequence 13
Step 1: L-Serine => O-Acetyl-L-serine. L-Serine + Acetyl-CoA <=> O-Acetyl-L-serine + CoA (R00586, EC 2.3.1.30). Catalysed by serine O-acetyltransferase: cysE (RI196_00650).
Step 2: O-Acetyl-L-serine + Hydrogen sulfide => L-Cysteine. O-Acetyl-L-serine + Hydrogen sulfide <=> L-Cysteine + Acetate (R00897, EC 2.5.1.47). Catalysed by cysteine synthase: cysK (RI196_00400), cysK (RI196_04970).

## Reaction sequence 14 (genes listed for only part of it)
Step 1: L-Aspartate => 4-Phospho-L-aspartate. Reaction R00480 (RI196_06730, dapG), as in step 1 of reaction sequence 2.
Step 2: 4-Phospho-L-aspartate => L-Aspartate 4-semialdehyde. Reaction R02291 (asd), as in step 2 of reaction sequence 2.
Step 3: L-Aspartate 4-semialdehyde => (2S,4S)-4-Hydroxy-2,3,4,5-tetrahydrodipicolinate. Reaction R10147 (dapA, hpaI), as in step 3 of reaction sequence 2.
Step 4: (2S,4S)-4-Hydroxy-2,3,4,5-tetrahydrodipicolinate => 2,3,4,5-Tetrahydrodipicolinate. Reaction R04198 (dapB), as in step 4 of reaction sequence 2. Alternatively: Reaction R04199 (dapB), as in step 4 of reaction sequence 2.
Step 5: 2,3,4,5-Tetrahydrodipicolinate => N-Succinyl-2-L-amino-6-oxoheptanedioate. Reaction R04365. No gene is listed for this step.
Step 6: N-Succinyl-2-L-amino-6-oxoheptanedioate => N-Succinyl-LL-2,6-diaminoheptanedioate. N-Succinyl-LL-2,6-diaminoheptanedioate + 2-Oxoglutarate <=> N-Succinyl-2-L-amino-6-oxoheptanedioate + L-Glutamate (R04475, EC 2.6.1.17). Catalysed by acetylornithine/N-succinyldiaminopimelate aminotransferase: RI196_05370.
Step 7: N-Succinyl-LL-2,6-diaminoheptanedioate => LL-2,6-Diaminoheptanedioate. N-Succinyl-LL-2,6-diaminoheptanedioate + H2O <=> Succinate + LL-2,6-Diaminoheptanedioate (R02734, EC 3.5.1.18). Catalysed by succinyl-diaminopimelate desuccinylase: pepV (RI196_04955).
Step 8: LL-2,6-Diaminoheptanedioate => meso-2,6-Diaminoheptanedioate. Reaction R02735 (dapF), as in step 8 of reaction sequence 2.
Step 9: meso-2,6-Diaminoheptanedioate => L-Lysine. Reaction R00451 (lysA), as in step 9 of reaction sequence 2.

## Reaction sequence 15
Step 1: Chorismate => Anthranilate. Chorismate + Ammonia <=> Anthranilate + Pyruvate + H2O (R00985, EC 4.1.3.27). Catalysed by anthranilate synthase component I: trpE (RI196_11685). Alternatively: Chorismate + L-Glutamine <=> Anthranilate + Pyruvate + L-Glutamate (R00986, EC 4.1.3.27). Catalysed by anthranilate synthase component I: trpE.
Step 2: Anthranilate => N-(5-Phospho-D-ribosyl)anthranilate. N-(5-Phospho-D-ribosyl)anthranilate + Diphosphate <=> Anthranilate + 5-Phospho-alpha-D-ribose 1-diphosphate (R01073, EC 2.4.2.18). Catalysed by anthranilate phosphoribosyltransferase: trpD (RI196_11680).
Step 3: N-(5-Phospho-D-ribosyl)anthranilate <=> 1-(2-Carboxyphenylamino)-1-deoxy-D-ribulose 5-phosphate (R03509, EC 5.3.1.24). Catalysed by phosphoribosylanthranilate isomerase: RI196_11670.
Step 4: 1-(2-Carboxyphenylamino)-1-deoxy-D-ribulose 5-phosphate => Indoleglycerol phosphate. 1-(2-Carboxyphenylamino)-1-deoxy-D-ribulose 5-phosphate <=> Indoleglycerol phosphate + CO2 + H2O (R03508, EC 4.1.1.48). Catalysed by indole-3-glycerol phosphate synthase: trpC (RI196_11675).
Step 5: Indoleglycerol phosphate => L-Tryptophan. L-Serine + Indoleglycerol phosphate <=> L-Tryptophan + D-Glyceraldehyde 3-phosphate + H2O (R02722, EC 4.2.1.20). Catalysed by tryptophan synthase alpha chain: trpA (RI196_11660); tryptophan synthase beta chain: trpB (RI196_11665), trpB (RI196_14745).

## Reaction sequence 16 (genes listed for only part of it)
Step 1: L-Methionine => S-Adenosyl-L-methionine. Orthophosphate + Diphosphate + S-Adenosyl-L-methionine <=> ATP + L-Methionine + H2O (R00177, EC 2.5.1.6). Catalysed by S-adenosylmethionine synthetase: metK (RI196_04850).
Step 2: S-Adenosyl-L-methionine => S-Adenosyl-L-homocysteine. Reaction R10404. No gene is listed for this step.
Step 3: S-Adenosyl-L-homocysteine => S-Ribosyl-L-homocysteine. S-Adenosyl-L-homocysteine + H2O <=> S-Ribosyl-L-homocysteine + Adenine (R00194, EC 3.2.2.9). Catalysed by adenosylhomocysteine nucleosidase: mtnN (RI196_13100).
Step 4: S-Ribosyl-L-homocysteine => L-Homocysteine. S-Ribosyl-L-homocysteine <=> (S)-4,5-Dihydroxypentane-2,3-dione + L-Homocysteine (R01291, EC 4.4.1.21). Catalysed by S-ribosylhomocysteine lyase: RI196_04795.
Step 5: L-Homocysteine => L-Cystathionine. Reaction R10305. No gene is listed for this step.
Step 6: L-Cystathionine => L-Cysteine. L-Cystathionine + H2O <=> L-Cysteine + Ammonia + 2-Oxobutanoate (R01001, EC 4.4.1.1). Catalysed by cystathionine gamma-lyase: RI196_15275.

## Reaction sequence 17
Step 1: Chorismate <=> Prephenate (R01715, EC 5.4.99.5). Catalysed by chorismate mutase: aroH (RI196_11690); chorismate mutase: RI196_13360; 3-deoxy-7-phosphoheptulonate synthase / chorismate mutase: RI196_14245.
Step 2: Prephenate => Phenylpyruvate. Prephenate <=> Phenylpyruvate + H2O + CO2 (R01373, EC 4.2.1.51). Catalysed by prephenate dehydratase: pheA (RI196_13355).
Step 3: Phenylpyruvate => L-Phenylalanine. L-Phenylalanine + 2-Oxoglutarate <=> Phenylpyruvate + L-Glutamate (R00694, EC 2.6.1.1, 2.6.1.9). Catalysed by aspartate aminotransferase: RI196_11515; histidinol-phosphate aminotransferase: hisC.

## Reaction sequence 18
Step 1: Chorismate => Prephenate. Reaction R01715 (aroH, RI196_13360, RI196_14245), as in step 1 of reaction sequence 17.
Step 2: Prephenate => 3-(4-Hydroxyphenyl)pyruvate. Prephenate + NAD+ <=> 3-(4-Hydroxyphenyl)pyruvate + CO2 + NADH + H+ (R01728, EC 1.3.1.12). Catalysed by prephenate dehydrogenase: RI196_11650.
Step 3: 3-(4-Hydroxyphenyl)pyruvate => L-Tyrosine. L-Tyrosine + 2-Oxoglutarate <=> 3-(4-Hydroxyphenyl)pyruvate + L-Glutamate (R00734, EC 2.6.1.1, 2.6.1.9). Catalysed by aspartate aminotransferase: RI196_11515; histidinol-phosphate aminotransferase: hisC.

## Reaction sequence 19 (genes listed for only part of it)
Step 1: D-Ribulose 5-phosphate + Formaldehyde <=> D-arabino-Hex-3-ulose 6-phosphate. Reaction R05338. No gene is listed for this step.
Step 2: D-arabino-Hex-3-ulose 6-phosphate <=> D-Fructose 6-phosphate (R05339, EC 5.3.1.27). Catalysed by 6-phospho-3-hexuloisomerase: hxlB (RI196_18165).
Step 3: D-Fructose 6-phosphate <=> D-Fructose 1,6-bisphosphate. ATP + D-Fructose 6-phosphate <=> ADP + D-Fructose 1,6-bisphosphate (R00756, EC 2.7.1.11). Catalysed by 6-phosphofructokinase 1: pfkA (RI196_07045), RI196_09200, pfkA (RI196_13870).
Step 4: D-Fructose 1,6-bisphosphate <=> D-Glyceraldehyde 3-phosphate. D-Fructose 1,6-bisphosphate <=> Glycerone phosphate + D-Glyceraldehyde 3-phosphate (R01068, EC 4.1.2.13). Catalysed by fructose-bisphosphate aldolase, class II: RI196_02245, RI196_09220, RI196_17645.

## Reaction sequence 20 (genes listed for only part of it)
Step 1: Pyruvate => (R)-2-Methylmalate. Reaction R07399. No gene is listed for this step.
Step 2: (R)-2-Methylmalate => 2-Methylmaleate. (R)-2-Methylmalate <=> 2-Methylmaleate + H2O (R03896, EC 4.2.1.35). Catalysed by 3-isopropylmalate/(R)-2-methylmalate dehydratase large subunit: leuC (RI196_13550); 3-isopropylmalate/(R)-2-methylmalate dehydratase small subunit: leuD (RI196_13545).
Step 3: 2-Methylmaleate => D-erythro-3-Methylmalate. 2-Methylmaleate + H2O <=> D-erythro-3-Methylmalate (R03898, EC 4.2.1.35). Catalysed by 3-isopropylmalate/(R)-2-methylmalate dehydratase large subunit: leuC; 3-isopropylmalate/(R)-2-methylmalate dehydratase small subunit: leuD.
Step 4: D-erythro-3-Methylmalate => 2-Oxobutanoate. 2-Oxobutanoate + CO2 + NADH + H+ <=> D-erythro-3-Methylmalate + NAD+ (R00994, EC 1.1.1.85). Catalysed by 3-isopropylmalate dehydrogenase: leuB (RI196_13555).

## Further reactions
- L-Threonine => 2-Oxobutanoate. L-Threonine <=> 2-Oxobutanoate + Ammonia (R00996, EC 4.3.1.19). Catalysed by threonine dehydratase: ilvA (RI196_08220).
- O-Phospho-L-homoserine => L-Threonine. O-Phospho-L-homoserine + H2O <=> L-Threonine + Orthophosphate (R01466, EC 4.2.3.1). Catalysed by threonine synthase: thrC (RI196_04385).
- L-Arogenate => L-Phenylalanine. L-Arogenate <=> L-Phenylalanine + H2O + CO2 (R00691, EC 4.2.1.51). Catalysed by prephenate dehydratase: pheA.
- D-Ribose 5-phosphate => 5-Phospho-alpha-D-ribose 1-diphosphate. ATP + D-Ribose 5-phosphate <=> AMP + 5-Phospho-alpha-D-ribose 1-diphosphate (R01049, EC 2.7.6.1). Catalysed by ribose-phosphate pyrophosphokinase: RI196_00280.
- Pyruvate => Oxaloacetate. ATP + Pyruvate + HCO3- <=> ADP + Orthophosphate + Oxaloacetate (R00344, EC 6.4.1.1). Catalysed by pyruvate carboxylase: pyc (RI196_08140).
- 3-Methyl-2-oxobutanoic acid => alpha-Isopropylmalate. alpha-Isopropylmalate + CoA <=> Acetyl-CoA + 3-Methyl-2-oxobutanoic acid + H2O (R01213, EC 2.3.3.13). Catalysed by 2-isopropylmalate synthase: RI196_13560.
- alpha-Isopropylmalate => (2R,3S)-3-Isopropylmalate. (2R,3S)-3-Isopropylmalate <=> alpha-Isopropylmalate (R10170, EC 4.2.1.33). Catalysed by 3-isopropylmalate/(R)-2-methylmalate dehydratase large subunit: leuC; 3-isopropylmalate/(R)-2-methylmalate dehydratase small subunit: leuD.
- (2R,3S)-3-Isopropylmalate => 4-Methyl-2-oxopentanoate. (2R,3S)-3-Isopropylmalate + NAD+ <=> 4-Methyl-2-oxopentanoate + CO2 + NADH + H+ (R10052, EC 1.1.1.85). Catalysed by 3-isopropylmalate dehydrogenase: leuB.
- L-Aspartate <=> Oxaloacetate. L-Aspartate + 2-Oxoglutarate <=> Oxaloacetate + L-Glutamate (R00355, EC 2.6.1.1). Catalysed by aspartate aminotransferase: RI196_11515.
- L-Aspartate => L-Asparagine. ATP + L-Aspartate + L-Glutamine + H2O <=> AMP + Diphosphate + L-Asparagine + L-Glutamate (R00578, EC 6.3.5.4). Catalysed by asparagine synthase (glutamine-hydrolysing): asnB (RI196_05225).
- L-Glutamate => L-Glutamine. ATP + L-Glutamate + Ammonia <=> ADP + Orthophosphate + L-Glutamine (R00253, EC 6.3.1.2). Catalysed by glutamine synthetase: glnT (RI196_06350), glnA (RI196_10300).
- L-Glutamine => L-Glutamate. 2 L-Glutamate + NADP+ <=> L-Glutamine + 2-Oxoglutarate + NADPH + H+ (R00114, EC 1.4.1.13). Catalysed by glutamate synthase (NADPH) large chain: gltB (RI196_12310); glutamate synthase (NADPH) small chain: RI196_12305.
- Glycine <=> L-Serine. 5,10-Methylenetetrahydrofolate + Glycine + H2O <=> Tetrahydrofolate + L-Serine (R00945, EC 2.1.2.1). Catalysed by glycine hydroxymethyltransferase: glyA (RI196_17550).
- L-Serine => Pyruvate. L-Serine <=> Pyruvate + Ammonia (R00220, EC 4.3.1.19). Catalysed by threonine dehydratase: ilvA.
- (S)-1-Pyrroline-5-carboxylate => L-Proline. L-Proline + NAD+ <=> (S)-1-Pyrroline-5-carboxylate + NADH + H+ (R01248, EC 1.5.1.2). Catalysed by pyrroline-5-carboxylate reductase: proC.
- O-Phospho-L-serine => L-Cysteine. O-Phospho-L-serine + Hydrogen sulfide <=> L-Cysteine + Orthophosphate (R07274, EC 2.5.1.47). Catalysed by cysteine synthase: cysK.
- L-Histidinol => L-Histidine. L-Histidinol + 2 NAD+ + H2O <=> L-Histidine + 2 NADH + 2 H+ (R01158, EC 1.1.1.23). Catalysed by histidinol dehydrogenase: hisD.
- L-Leucine <=> 4-Methyl-2-oxopentanoate. L-Leucine + 2-Oxoglutarate <=> 4-Methyl-2-oxopentanoate + L-Glutamate (R01090, EC 2.6.1.42). Catalysed by branched-chain amino acid aminotransferase: RI196_01850.

Name of this pathway: Biosynthesis of amino acids - Aeribacillus composti
KEGG pathway acop01230
Class: Pathway map

## Modules complete in this genome
- Valine/isoleucine biosynthesis, pyruvate => valine / 2-oxobutanoate => isoleucine (M00019)
- Serine biosynthesis, glycerate-3P => serine (M00020)
- Cysteine biosynthesis, serine => cysteine (M00021)
- Shikimate pathway, phosphoenolpyruvate + erythrose-4P => chorismate (M00022)
- Histidine biosynthesis, PRPP => histidine (M00026)
- Ornithine biosynthesis, glutamate => ornithine (M00028)
- Citrate cycle, first carbon oxidation, oxaloacetate => 2-oxoglutarate (M00010)
- Glycolysis, core module involving three-carbon compounds (M00002)
- PRPP biosynthesis, ribose-5P => PRPP (M00005)
- Lysine biosynthesis, acetyl-DAP pathway, aspartate => lysine (M00525)
- Pentose phosphate pathway, non-oxidative phase, fructose-6P => ribose-5P (M00007)
- Proline biosynthesis, glutamate => proline (M00015)
- Methionine biosynthesis, aspartate => homoserine => methionine (M00017)
- Threonine biosynthesis, aspartate => homoserine => threonine (M00018)
- Isoleucine biosynthesis, threonine => 2-oxobutanoate => isoleucine (M00570)
- Leucine biosynthesis, 2-oxoisovalerate => 2-oxoisocaproate (M00432)
- Arginine biosynthesis, ornithine => arginine (M00844)
